Cardiolipin Biosynthesis CL(15:0/i-17:0/i-18:0/18:2(9Z,11Z)) (SMP0663783)

Organism: Rattus norvegicus
Category: Metabolite Pathway / Metabolic
Propagated by homology from SMP0223269

Description
Cardiolipin (CL) is an important component of the inner mitochondrial membrane where it constitutes about 20% of the total lipid composition. It is essential for the optimal function of numerous enzymes that are involved in mitochondrial energy metabolism (Wikipedia). Cardiolipin biosynthesis occurs mainly in the mitochondria, but there also exists an alternative synthesis route for CDP-diacylglycerol that takes place in the endoplasmic reticulum. This second route may supplement this pathway. All membrane-localized enzymes are coloured dark green in the image. First, dihydroxyacetone phosphate (or glycerone phosphate) from glycolysis is used by the cytosolic enzyme glycerol-3-phosphate dehydrogenase [NAD(+)] to synthesize sn-glycerol 3-phosphate. Second, the mitochondrial outer membrane enzyme glycerol-3-phosphate acyltransferase esterifies an acyl-group to the sn-1 position of sn-glycerol 3-phosphate to form 1-acyl-sn-glycerol 3-phosphate (lysophosphatidic acid or LPA). Third, the enzyme 1-acyl-sn-glycerol-3-phosphate acyltransferase converts LPA into phosphatidic acid (PA or 1,2-diacyl-sn-glycerol 3-phosphate) by esterifying an acyl-group to the sn-2 position of the glycerol backbone. PA is then transferred to the inner mitochondrial membrane to continue cardiolipin synthesis. Fourth, magnesium-dependent phosphatidate cytidylyltransferase catalyzes the conversion of PA into CDP-diacylglycerol. Fifth, CDP-diacylglycerol--glycerol-3-phosphate 3-phosphatidyltransferase synthesizes phosphatidylglycerophosphate (PGP). Sixth, phosphatidylglycerophosphatase and protein-tyrosine phosphatase dephosphorylates PGP to form phosphatidylglycerol (PG). Last, cardiolipin synthase catalyzes the synthesis of cardiolipin by transferring a phosphatidyl group from a second CDP-diacylglycerol to PG. It requires a divalent metal cation cofactor.

References
PMID 15057822, PMID 22673903, PMID 15489334, PMID 15632090